AGORA 1.03 Solobacterium moorei F0204: Folate metabolism
Organism: Solobacterium moorei F0204
10 reactions and 5 genes.

1. aminomethyltransferase
   5-formyltetrahydrofolate(2-) + proton <-> Water + 5,10-Methenyltetrahydrofolate  (cytosol)
   Genes: g.3055.peg.62

2. Methenyltetrahydrofolate Cyclohydrolase, EC 1.5.1.15, 3.5.4.9
   Water + 5,10-Methenyltetrahydrofolate <-> 10-Formyltetrahydrofolate + proton  (cytosol)
   Genes: ((g.3055.peg.1475)) or ((g.3055.peg.269) and (g.3055.peg.269))

3. Methylenetetrahydrofolate Dehydrogenase (NADP), EC 1.5.1.5
   5,10-Methylenetetrahydrofolate + Nicotinamide adenine dinucleotide phosphate <-> 5,10-Methenyltetrahydrofolate + Nicotinamide adenine dinucleotide phosphate - reduced  (cytosol)
   Genes: (g.3055.peg.269) and (g.3055.peg.269)

4. Methylenetetrahydrofolate Dehydrogenase (NAD), EC 1.5.1.15
   5,10-Methylenetetrahydrofolate + Nicotinamide adenine dinucleotide <-> 5,10-Methenyltetrahydrofolate + Nicotinamide adenine dinucleotide - reduced  (cytosol)

5. 5-Formethyltetrahydrofolate Cyclo-Ligase, EC 6.3.3.2
   5-formyltetrahydrofolate(2-) + ATP -> ADP + 5,10-Methenyltetrahydrofolate + hydrogenphosphate  (cytosol)
   Genes: g.3055.peg.656

6. Glutamate formiminotransferase (EC 2.1.2.5) @ Glutamate formyltransferase
   5-Formiminotetrahydrofolate + L-glutamate(1-) <-> N-Formimidoyl-L-glutamate + proton + 5,6,7,8-Tetrahydrofolate  (cytosol)
   Genes: g.3055.peg.1562

7. tetrahydrofolate NAD oxidoreductase
   2 Nicotinamide adenine dinucleotide + 5,6,7,8-Tetrahydrofolate <-> Folate + proton + 2 Nicotinamide adenine dinucleotide - reduced  (cytosol)
   Genes: unknown gene

8. Formate-Tetrahydrofolate Ligase
   ATP + Formate + 5,6,7,8-Tetrahydrofolate -> 10-Formyltetrahydrofolate + ADP + hydrogenphosphate  (cytosol)
   Genes: g.3055.peg.1475

9. Glycine Cleavage System, EC 1.4.4.2, 1.8.1.4, 2.1.2.10
   Glycine + Nicotinamide adenine dinucleotide + 5,6,7,8-Tetrahydrofolate -> carbon dioxide + 5,10-Methylenetetrahydrofolate + Nicotinamide adenine dinucleotide - reduced + Ammonium  (cytosol)
   Genes: g.3055.peg.62

10. methylenetetrahydrofolate reductase NADPH2
   5-Methyltetrahydrofolate + Nicotinamide adenine dinucleotide phosphate <-> 2 proton + 5,10-Methylenetetrahydrofolate + Nicotinamide adenine dinucleotide phosphate - reduced  (cytosol)
   Genes: unknown gene

Genes: g.3055.peg.62, g.3055.peg.656, g.3055.peg.1475, g.3055.peg.1562, g.3055.peg.269